1262998.0 (lanl/friendlyNets): Cysteine and methionine metabolism
Organism: Firmicutes bacterium CAG:102
17 reactions and 12 genes.
The model file names no subsystems; reactions are grouped by the subsystem or pathway that their identifiers have in BiGG, VMH, KEGG or MetaCyc, so a group may be only a fragment of its pathway.

reaction | equation | compartment | EC | gene rule | PMID
rxn00423_c0: acetyl-CoA:L-serine O-acetyltransferase | Acetyl-CoA + L-Serine => CoA + O-Acetyl-L-serine | cytosol | 2.3.1.30 | CCX39122.1 | -
rxn00649_c0: O3-acetyl-L-serine:hydrogen-sulfide 2-amino-2-carboxyethyltransferase | H2S + O-Acetyl-L-serine => Acetate + L-Cysteine | cytosol | 2.5.1.47, 2.5.1.65 | CCX40097.1 | -
rxn02246_c0: O3-Acetyl-L-serine acetate-lyase (adding hydrogen sulfide) | S-sulfocysteine + Acetate + H+ => H2S2O3 + O-Acetyl-L-serine | cytosol | 2.5.1.47, 2.5.1.48 | - | -
rxn06078_c0: O-acetyl-L-homoserine acetate-lyase (L-homocysteine forming) | O-Acetyl-L-homoserine + H2S2O3 + trdrd => Acetate + H+ + Sulfite + Homocysteine + trdox | cytosol | - | CCX40338.1 | -
rxn00452_c0: S-Adenosyl-L-methionine:L-homocysteine S-methyltransferase | S-Adenosyl-L-methionine + Homocysteine => S-Adenosyl-homocysteine + L-Methionine + H+ | cytosol | 2.1.1.10 | CCX40907.1 | -
rxn00143_c0: S-Adenosyl-L-homocysteine homocysteinylribohydrolase | H2O + S-Adenosyl-homocysteine <=> Adenine + S-Ribosylhomocysteine | cytosol | 3.2.2.9 | CCX40109.1 | -
rxn01021_c0: Methylthioadenosine methylthioribohydrolase | 5-Methylthioadenosine + H2O <=> Adenine + 5-Methylthio-D-ribose | cytosol | 3.2.2.16, 3.2.2.9 | CCX40109.1 and CCX40109.1 | -
rxn00141_c0: S-Adenosyl-L-homocysteine hydrolase | H2O + S-Adenosyl-homocysteine => Homocysteine + Adenosine | cytosol | 3.3.1.1 | - | -
rxn40142_c0: O3-acetyl-L-serine:L-homocysteine S-(2-amino-2-carboxyethyl)transferase | Homocysteine + O-Acetyl-L-serine => Acetate + H+ + (2R)-2-azaniumyl-4-{[(2R)-2-azaniumyl-2-carboxylatoethyl]sulfanyl}butanoate | cytosol | 2.5.1.134 | - | -
rxn15395_c0: O-Succinyl-L-homoserine succinate-lyase (adding cysteine) | L-Cysteine + O-Succinyl-L-homoserine <=> (2R)-2-azaniumyl-4-{[(2R)-2-azaniumyl-2-carboxylatoethyl]sulfanyl}butanoate + Succinate + H+ | cytosol | 2.5.1.48, 4.2.99.9 | CCX40338.1 | -
rxn00126_c0: ATP:L-methionine S-adenosyltransferase | H2O + ATP + L-Methionine => Phosphate + PPi + S-Adenosyl-L-methionine + H+ | cytosol | 2.5.1.6 | CCX40195.1 | -
rxn06077_c0: L-methionine:oxidized-thioredoxin S-oxidoreductase | H2O + L-Methionine + trdox <=> L-Methionine S-oxide + trdrd | cytosol | 1.8.4.13, 1.8.4.14 | CCX39395.1 or CCX40194.1 | -
rxn00647_c0: L-Cysteine:2-oxoglutarate aminotransferase | 2-Oxoglutarate + L-Cysteine <=> Mercaptopyruvate + L-Glutamate | cytosol | 2.6.1.1, 2.6.1.3 | CCX39641.1 or CCX40759.1 or CCX39902.1 | -
rxn00952_c0: O-acetyl-L-homoserine:hydrogen sulfide S-(3-amino-3-carboxypropyl)transferase | H2S + O-Acetyl-L-homoserine => Acetate + Homocysteine | cytosol | 2.5.1.49, 4.2.99.10 | CCX40338.1 | -
rxn01304_c0: Succinyl-CoA:L-homoserine O-succinyltransferase | Succinyl-CoA + L-Homoserine => CoA + O-Succinyl-L-homoserine | cytosol | 2.3.1.46 | CCX40339.1 | -
rxn05957_c0: O4-succinyl-L-homoserine:hydrogen sulfide S-(3-amino-3-carboxypropyl)transferase | O-Succinyl-L-homoserine + H2S => Succinate + Homocysteine | cytosol | 2.5.1.-, 2.5.1.48 | CCX40338.1 | -
rxn01736_c0: Coenzyme A:oxidized-glutathione oxidoreductase | L-Cystine + Sulfate => L-Cysteine + S-sulfocysteine | cytosol | 1.8.4.3 | - | -